Cardiolipin Biosynthesis CL(20:4(5Z,8Z,11Z,14Z)/20:4(5Z,8Z,11Z,14Z)/22:5(4Z,7Z,10Z,13Z,16Z)/20:4(5Z,8Z,11Z,14Z)) (SMP0079911, PW080927)

Organism: Bos taurus
Category: Metabolite Pathway / Metabolic
Propagated by homology from SMP0029713

Steps
1. NADH + Dihydroxyacetone phosphate + Hydrogen Ion => NAD + Glycerol 3-phosphate; catalysed by Glycerol-3-phosphate dehydrogenase [NAD(+)], cytoplasmic (GPD1)
2. Arachidonyl-CoA + Glycerol 3-phosphate => Coenzyme A + LPA(20:4(5Z,8Z,11Z,14Z)/0:0); catalysed by Dihydroxyacetone phosphate acyltransferase (GNPAT)
3. LPA(20:4(5Z,8Z,11Z,14Z)/0:0) + Arachidonyl-CoA => Coenzyme A + PA(20:4(5Z,8Z,11Z,14Z)/20:4(5Z,8Z,11Z,14Z)); catalysed by 1-acyl-sn-glycerol-3-phosphate acyltransferase delta (AGPAT4)
4. Transport: PA(20:4(5Z,8Z,11Z,14Z)/20:4(5Z,8Z,11Z,14Z)) [Mitochondrial Outer Membrane] => PA(20:4(5Z,8Z,11Z,14Z)/20:4(5Z,8Z,11Z,14Z)) [Mitochondrial Inner Membrane]
5. Cytidine triphosphate + PA(20:4(5Z,8Z,11Z,14Z)/20:4(5Z,8Z,11Z,14Z)) => Pyrophosphate + CDP-DG(20:4(5Z,8Z,11Z,14Z)/20:4(5Z,8Z,11Z,14Z)); catalysed by Phosphatidate cytidylyltransferase 2 (CDS2); EC 2.7.7.41
6. CDP-DG(20:4(5Z,8Z,11Z,14Z)/20:4(5Z,8Z,11Z,14Z)) + Glycerol 3-phosphate => Cytidine monophosphate + PGP(20:4(5Z,8Z,11Z,14Z)/20:4(5Z,8Z,11Z,14Z)); catalysed by CDP-diacylglycerol--glycerol-3-phosphate 3-phosphatidyltransferase, mitochondrial (PGS1); EC 2.7.8.5
7. Water + PGP(20:4(5Z,8Z,11Z,14Z)/20:4(5Z,8Z,11Z,14Z)) => Phosphate + PG(20:4(5Z,8Z,11Z,14Z)/20:4(5Z,8Z,11Z,14Z)); catalysed by Protein tyrosine phosphatase, mitochondrial 1 (PTPMT1)
8. CDP-DG(22:5(4Z,7Z,10Z,13Z,16Z)/20:4(5Z,8Z,11Z,14Z)) + PG(20:4(5Z,8Z,11Z,14Z)/20:4(5Z,8Z,11Z,14Z)) => Cytidine monophosphate + CL(20:4(5Z,8Z,11Z,14Z)/20:4(5Z,8Z,11Z,14Z)/22:5(4Z,7Z,10Z,13Z,16Z)/20:4(5Z,8Z,11Z,14Z)); catalysed by CRLS1 protein (CRLS1)

Linked pathways
Glycolysis via Dihydroxyacetone phosphate

Proteins
Glycerol-3-phosphate dehydrogenase [NAD(+)], cytoplasmic (GPD1, Q5EA88); Phosphatidate cytidylyltransferase 2 (CDS2, A0JNC1); Dihydroxyacetone phosphate acyltransferase (GNPAT, A4IF87); CDP-diacylglycerol--glycerol-3-phosphate 3-phosphatidyltransferase, mitochondrial (PGS1, Q2KJ28); CRLS1 protein (CRLS1, A5PJS7); Protein tyrosine phosphatase, mitochondrial 1 (PTPMT1, Q2NKZ7); 1-acyl-sn-glycerol-3-phosphate acyltransferase delta (AGPAT4, Q5E9R2)

Metabolites
Arachidonyl-CoA; CDP-DG(20:4(5Z,8Z,11Z,14Z)/20:4(5Z,8Z,11Z,14Z)); CDP-DG(22:5(4Z,7Z,10Z,13Z,16Z)/20:4(5Z,8Z,11Z,14Z)); CL(20:4(5Z,8Z,11Z,14Z)/20:4(5Z,8Z,11Z,14Z)/22:5(4Z,7Z,10Z,13Z,16Z)/20:4(5Z,8Z,11Z,14Z)); Coenzyme A; Cytidine monophosphate; Cytidine triphosphate; Dihydroxyacetone phosphate; Glycerol 3-phosphate; Hydrogen Ion; LPA(20:4(5Z,8Z,11Z,14Z)/0:0); NAD; NADH; PA(20:4(5Z,8Z,11Z,14Z)/20:4(5Z,8Z,11Z,14Z)); PG(20:4(5Z,8Z,11Z,14Z)/20:4(5Z,8Z,11Z,14Z)); PGP(20:4(5Z,8Z,11Z,14Z)/20:4(5Z,8Z,11Z,14Z)); Phosphate; Pyrophosphate; Water

Summary
Cardiolipin (CL) is an important component of the inner mitochondrial membrane where it constitutes about 20% of the total lipid composition. It is essential for the optimal function of numerous enzymes that are involved in mitochondrial energy metabolism. (Wikipedia) Cardiolipin biosynthesis occurs mainly in the mitochondria, but there also exists an alternative synthesis route for CDP-diacylglycerol that takes place in the endoplasmic reticulum. This second route may supplement this pathway. All membrane-localized enzymes are coloured dark green in the image. First, dihydroxyacetone phosphate (or glycerone phosphate) from glycolysis is used by the cytosolic enzyme glycerol-3-phosphate dehydrogenase [NAD(+)] to synthesize sn-glycerol 3-phosphate. Second, the mitochondrial outer membrane enzyme glycerol-3-phosphate acyltransferase esterifies an acyl-group to the sn-1 position of sn-glycerol 3-phosphate to form 1-acyl-sn-glycerol 3-phosphate (lysophosphatidic acid or LPA). Third, the enzyme 1-acyl-sn-glycerol-3-phosphate acyltransferase converts LPA into phosphatidic acid (PA or 1,2-diacyl-sn-glycerol 3-phosphate) by esterifying an acyl-group to the sn-2 position of the glycerol backbone. PA is then transferred to the inner mitochondrial membrane to continue cardiolipin synthesis. Fourth, magnesium-dependent phosphatidate cytidylyltransferase catalyzes the conversion of PA into CDP-diacylglycerol. Fifth, CDP-diacylglycerol--glycerol-3-phosphate 3-phosphatidyltransferase synthesizes phosphatidylglycerophosphate (PGP). Sixth, phosphatidylglycerophosphatase and protein-tyrosine phosphatase dephosphorylates PGP to form phosphatidylglycerol (PG). Last, cardiolipin synthase catalyzes the synthesis of cardiolipin by transferring a phosphatidyl group from a second CDP-diacylglycerol to PG. It requires a divalent metal cation cofactor.

References
PMID 22409430, PMID 16305752, PMID 19393038